Path2Models BMID000000140678: Tryptophan metabolism
Organism: Brevibacillus brevis (strain 47 / JCM 6285 / NBRC 100599)
27 reactions and 41 genes.
The model assigns no subsystems; reactions are grouped by the KEGG pathway of their KEGG reaction, so a group may be only a fragment of its pathway. Arrows are two-way because the pipeline did not curate directions.

reaction | equation | compartment | EC | gene rule | PMID
MNXR1863_i: (S)-3-Hydroxybutanoyl-CoA hydro-lyase | H2O + crotonoyl-CoA(4-) ⇌ (S)-3-hydroxybutanoyl-CoA(4-) | intracellular | 4.2.1.-, 4.2.1.116, 4.2.1.17, 4.2.1.55 | BBR47_16690 or BBR47_50020 or BBR47_27340 or MetaCyc_GHYS_2982_MONOMER | -
MNXR2899_i: (S)-3-Hydroxybutanoyl-CoA:NAD+ oxidoreductase | H(+) + NADH(2-) + acetoacetyl-CoA(4-) ⇌ (S)-3-hydroxybutanoyl-CoA(4-) + NAD(+) | intracellular | 1.1.1.157, 1.1.1.211, 1.1.1.35 | BBR47_48990 or BBR47_11730 or BBR47_49990 or BBR47_50000 or BBR47_54980 | -
MNXR30698_i: 2-Aminomuconate semialdehyde:NAD+ 6-oxidoreductase | H2O + 2-aminomuconic 6-semialdehyde + NAD(+) ⇌ 2 H(+) + NADH(2-) + 2-Aminomuconate | intracellular | 1.2.1.32 | BBR47_29750 or MetaCyc_GHYS_3103_MONOMER | -
MNXR56512_i: 2-aminomuconate aminohydrolase | H(+) + H2O + 2-Aminomuconate ⇌ H(+) + NH4(+) + (3E)-2-oxohex-3-enedioate | intracellular | 3.5.99.5 | - | -
MNXR280_i: 5-Hydroxykynurenamine:oxygen oxidoreductase(deaminating)(flavin-containing) | H2O + 5-hydroxykynurenamine + dioxygen ⇌ NH4(+) + H2O + hydrogen peroxide + quinoline-4,6-diol | intracellular | 1.4.3.4 | BBR47_39680 | -
MNXR54910_i: 3-Hydroxykynurenamine:oxygen oxidoreductase(deaminating)(flavin-containing) | dioxygen + 3-Hydroxykynurenamine ⇌ NH4(+) + hydrogen peroxide + quinoline-4,8-diol | intracellular | 1.4.3.4 | BBR47_39680 | -
MNXR276_i: 5-Hydroxytryptamine:oxygen oxidoreductase(deaminating)(flavin-containing) | H(+) + H2O + serotonin + dioxygen ⇌ H(+) + (5-hydroxyindol-3-yl)acetaldehyde + NH4(+) + hydrogen peroxide | intracellular | 1.4.3.21, 1.4.3.22, 1.4.3.4 | BBR47_39680 | -
MNXR275_i: 5-Hydroxyindoleacetaldehyde:NAD+ oxidoreductase | 2 H(+) + NADH(2-) + (5-hydroxyindol-3-yl)acetate ⇌ (5-hydroxyindol-3-yl)acetaldehyde + H2O + NAD(+) | intracellular | 1.2.1.3 | BBR47_31150 or BBR47_43520 or BBR47_45610 or BBR47_56550 or MetaCyc_GHYS_3103_MONOMER or MetaCyc_GHYS_3243_MONOMER or MetaCyc_GHYS_4967_MONOMER or MetaCyc_GHYS_5828_MONOMER | -
MNXR274_i: 5-hydroxyindoleacetaldehyde:oxygen oxidoreductase | H(+) + (5-hydroxyindol-3-yl)acetate + hydrogen peroxide ⇌ (5-hydroxyindol-3-yl)acetaldehyde + H2O + dioxygen | intracellular | 1.2.3.1 | BBR47_31150 or BBR47_43520 or BBR47_45610 or BBR47_56550 | -
MNXR46091_i: R02670 | 2 H(+) + 2 hydrogen peroxide + 2 superoxide + Cinnavalininate ⇌ 2 3-hydroxyanthranilate + 4 dioxygen | intracellular | 1.11.1.21, 1.11.1.6 | BBR47_30710 or BBR47_28730 | -
MNXR153_i: 3-Hydroxyanthranilate:oxygen 3,4-oxidoreductase (decyclizing) | H(+) + cis,cis-2-amino-3-(3-oxoprop-1-enyl)but-2-enedioate ⇌ 3-hydroxyanthranilate + dioxygen | intracellular | 1.13.11.6 | BBR47_29720 or MetaCyc_GHYS_3100_MONOMER | -
MNXR2978_i: 3-Hydroxy-L-kynurenine hydrolase | H2O + 3-hydroxy-L-kynurenine zwitterion ⇌ H(+) + L-alanine zwitterion + 3-hydroxyanthranilate | intracellular | 3.7.1.3 | BBR47_16300 or MetaCyc_GHYS_1743_MONOMER | -
MNXR61177_i: anthranilate,FAD:oxygen oxidoreductase (3-hydroxylating) | H(+) + H2O + 3-hydroxyanthranilate + FAD ⇌ H(+) + anthranilate + FADH2 + dioxygen | intracellular | 1.14.14.8 | BBR47_29710 | -
MNXR3184_i: L-Kynurenine hydrolase | H2O + L-kynurenine zwitterion ⇌ H(+) + anthranilate + L-alanine zwitterion | intracellular | 3.7.1.3 | BBR47_16300 or MetaCyc_GHYS_1743_MONOMER | -
MNXR3226_i: Formylkynurenine hydrolase | H(+) + N-formylanthranilate + L-alanine zwitterion ⇌ N-formyl-L-kynurenine zwitterion + H2O | intracellular | 3.7.1.3 | BBR47_16300 | -
MNXR2258_i: N-Formyl-L-kynurenine amidohydrolase | H(+) + L-kynurenine zwitterion + formate ⇌ N-formyl-L-kynurenine zwitterion + H2O | intracellular | 3.5.1.9 | BBR47_37580 or BBR47_37610 | -
MNXR5138_i: L-tryptophan:oxygen 2,3-oxidoreductase (decyclizing) | dioxygen + L-tryptophan zwitterion ⇌ N-formyl-L-kynurenine zwitterion | intracellular | 1.13.11.11, 1.13.11.52 | BBR47_27130 | -
MNXR9861_i: N-Formylanthranilate amidohydrolase | H2O + N-formylanthranilate ⇌ H(+) + anthranilate + formate | intracellular | 3.5.1.9 | BBR47_37580 or BBR47_37610 | -
MNXR9863_i: Aryl-formylamine amidohydrolase | H2O + 5-hydroxy-N-formylkynurenine ⇌ H(+) + 5-hydroxy-L-kynurenine + formate | intracellular | 3.5.1.9 | BBR47_37580 or BBR47_37610 | -
MNXR5148_i: Tryptamine:oxygen oxidoreductase(deaminating) | H(+) + H2O + dioxygen + tryptaminium ⇌ H(+) + NH4(+) + hydrogen peroxide + indole-3-acetaldehyde | intracellular | 1.4.3.21, 1.4.3.22, 1.4.3.4 | BBR47_39680 | -
MNXR654_i: Indole-3-acetaldehyde:NAD+ oxidoreductase | H2O + indole-3-acetaldehyde + NAD(+) ⇌ 2 H(+) + NADH(2-) + indole-3-acetate | intracellular | 1.2.1.3 | BBR47_31150 or BBR47_43520 or BBR47_45610 or BBR47_56550 or MetaCyc_GHYS_3103_MONOMER or MetaCyc_GHYS_3243_MONOMER or MetaCyc_GHYS_4967_MONOMER or MetaCyc_GHYS_5828_MONOMER | -
MNXR55042_i: Indole-3-acetamide amidohydrolase | H2O + indole-3-acetamide ⇌ NH4(+) + indole-3-acetate | intracellular | 3.5.1.4 | BBR47_25460 or BBR47_50670 or BBR47_52900 or MetaCyc_GHYS_2671_MONOMER or MetaCyc_GHYS_5230_MONOMER | -
MNXR3912_i: 3-Indoleacetonitrile aminohydrolase | H(+) + indole-3-acetonitrile + 2 H2O ⇌ H(+) + NH4(+) + indole-3-acetate | intracellular | 3.5.5.1 | BBR47_51710 or MetaCyc_GHYS_5334_MONOMER | -
MNXR3185_i: L-Kynurenine,NADPH:oxygen oxidoreductase (3-hydroxylating) | H2O + NADP(+) + 3-hydroxy-L-kynurenine zwitterion ⇌ H(+) + L-kynurenine zwitterion + dioxygen + NADPH | intracellular | 1.14.13.9 | - | -
MNXR341_i: Acetyl-CoA:acetyl-CoA C-acetyltransferase | CoA + acetoacetyl-CoA(4-) ⇌ 2 acetyl-CoA(4-) | intracellular | 2.3.1.16, 2.3.1.9 | BBR47_16650 or BBR47_54580 or BBR47_54990 | -
MNXR4558_i: R04293 | H2O + quinolinate(2-) ⇌ cis,cis-2-amino-3-(3-oxoprop-1-enyl)but-2-enedioate | intracellular | - | - | -
MNXR55825_i: 2-Amino-3-carboxymuconate semialdehyde carboxy-lyase | 2 H(+) + cis,cis-2-amino-3-(3-oxoprop-1-enyl)but-2-enedioate ⇌ CO(2) + 2-aminomuconic 6-semialdehyde | intracellular | 4.1.1.45 | BBR47_29730 or MetaCyc_GHYS_3101_MONOMER | -

Genes: BBR47_48990, BBR47_11730, BBR47_49990, BBR47_50000, BBR47_54980, BBR47_16690, BBR47_50020, BBR47_27340, MetaCyc_GHYS_2982_MONOMER, BBR47_16650, BBR47_54580, BBR47_54990, BBR47_30710, BBR47_28730, BBR47_39680, BBR47_37580, BBR47_37610, BBR47_29750, MetaCyc_GHYS_3103_MONOMER, BBR47_29730, MetaCyc_GHYS_3101_MONOMER, BBR47_29720, MetaCyc_GHYS_3100_MONOMER, BBR47_16300, MetaCyc_GHYS_1743_MONOMER, BBR47_27130, BBR47_31150, BBR47_43520, BBR47_45610, BBR47_56550, MetaCyc_GHYS_3243_MONOMER, MetaCyc_GHYS_4967_MONOMER, MetaCyc_GHYS_5828_MONOMER, BBR47_25460, BBR47_50670, BBR47_52900, MetaCyc_GHYS_2671_MONOMER, MetaCyc_GHYS_5230_MONOMER, BBR47_51710, MetaCyc_GHYS_5334_MONOMER, BBR47_29710